One subsystem of AGORA2 Staphylococcus aureus subsp aureus CIG1612, a genome-scale metabolic model of Staphylococcus aureus subsp aureus CIG1612, version 2.01: 5 reactions and 3 genes.

- H2O + Sucrose 6-phosphate -> D-Fructose + D-Glucose 6-phosphate in the cytosol. beta-fructofuranosidase (EC 3.2.1.26), no gene assigned. MetaNetX MNXR82862.
- H2O + Maltose -> 2 D-glucose in the cytosol. Alpha-Glucosidase (EC 3.2.1.20), encoded by DH51_RS14780. KEGG R00028; MetaNetX MNXR101350.
- H2O + Maltose 6-phosphate -> D-Glucose 6-phosphate + D-glucose in the cytosol. maltose-6-phosphate hydrolase (EC 3.2.1.122), no gene assigned. MetaNetX MNXR93691.
- Acetyl-CoA + Maltose <-> Acetyl-maltose + CoA in the cytosol. maltose O-acetyltransferase (EC 2.3.1.79), encoded by DH51_RS05760. MetaNetX MNXR3392.
- H2O + alpha,alpha-Trehalose 6-phosphate -> D-Glucose 6-phosphate + D-glucose in the cytosol. trehalose-6-phosphate hydrolase (EC 3.2.1.93), encoded by DH51_RS09105. MetaNetX MNXR93690.

Genes: DH51_RS14780, DH51_RS05760, DH51_RS09105

Subsystem: Starch and sucrose metabolism